Histidine metabolism in Lactobacillus buchneri CD034
Subsystem of Path2Models BMID000000142799, a genome-scale metabolic model of Lactobacillus buchneri CD034. It holds 10 reactions and 12 genes.
The model assigns no subsystems; reactions are grouped by the KEGG pathway of their KEGG reaction, so a group may be only a fragment of its pathway. Arrows are two-way because the pipeline did not curate directions.

1. 1-(5-phospho-D-ribosyl)-ATP:diphosphate phospho-alpha-D-ribosyl-transferase, EC 2.4.2.17
   ATP + 5-phosphoribosyl diphosphate <=> diphosphate(3-) + 1-(5-phospho-D-ribosyl)-ATP  (intracellular)
   Genes: LBUCD034_0756 or LBUCD034_0757
   KEGG R01071

2. Phosphoribosyl-ATP pyrophosphohydrolase, EC 3.6.1.31
   H(+) + diphosphate(3-) + 1-(5-phosphoribosyl)-5'-AMP <=> 1-(5-phospho-D-ribosyl)-ATP + H2O  (intracellular)
   Genes: LBUCD034_0763
   KEGG R04035

3. 5-Amino-2-oxopentanoate:2-oxoglutarate aminotransferase, EC 2.6.1.9
   3-(imidazol-4-yl)-2-oxopropyl phosphate(2-) + L-glutamate <=> L-histidinol phosphate(1-) + 2-oxoglutarate  (intracellular)
   Genes: LBUCD034_0764 or LBUCD034_1875
   KEGG R03243

4. L-Histidinol-phosphate phosphohydrolase, EC 3.1.3.15
   L-histidinol(1+) + phosphate <=> L-histidinol phosphate(1-) + H2O  (intracellular)
   Genes: LBUCD034_0755
   KEGG R03013

5. D-erythro-1-(Imidazol-4-yl)glycerol 3-phosphate hydro-lyase, EC 4.2.1.19
   3-(imidazol-4-yl)-2-oxopropyl phosphate(2-) + H2O <=> D-erythro-1-(imidazol-4-yl)glycerol 3-phosphate(2-)  (intracellular)
   Genes: LBUCD034_0758
   KEGG R03457

6. R04558, EC 2.4.2.-, 4.1.3.-
   H(+) + D-erythro-1-(imidazol-4-yl)glycerol 3-phosphate(2-) + 5-amino-1-(5-phospho-D-ribosyl)imidazole-4-carboxamide(2-) + L-glutamate <=> 5-[(5-phospho-1-deoxy-D-ribulos-1-ylimino)methylamino]-1-(5-phospho-D-ribosyl)imidazole-4-carboxamide + L-glutamine zwitterion  (intracellular)
   Genes: LBUCD034_0761 or LBUCD034_0759
   KEGG R04558

7. N-(5'-Phospho-D-ribosylformimino)-5-amino-1- (5''-phospho-D-ribosyl)-4-imidazolecarboxamide ketol-isomerase, EC 5.3.1.16
   1-(5-phospho-D-ribosyl)-5-[(5-phospho-D-ribosylamino)methylideneamino]imidazole-4-carboxamide(4-) <=> 5-[(5-phospho-1-deoxy-D-ribulos-1-ylimino)methylamino]-1-(5-phospho-D-ribosyl)imidazole-4-carboxamide  (intracellular)
   Genes: LBUCD034_0760
   KEGG R04640

8. 1-(5-phospho-D-ribosyl)-AMP 1,6-hydrolase, EC 3.5.4.19
   1-(5-phospho-D-ribosyl)-5-[(5-phospho-D-ribosylamino)methylideneamino]imidazole-4-carboxamide(4-) <=> 1-(5-phosphoribosyl)-5'-AMP + H2O  (intracellular)
   Genes: LBUCD034_0762
   KEGG R04037

9. L-histidinal:NAD+ oxidoreductase, EC 1.1.1.23
   H2O + L-histidinal + NAD(+) <=> 2 H(+) + NADH(2-) + L-histidine zwitterion  (intracellular)
   Genes: LBUCD034_0669
   KEGG R01163

10. L-Histidinol:NAD+ oxidoreductase, EC 1.1.1.23
   H(+) + NADH(2-) + L-histidinal <=> L-histidinol(1+) + NAD(+)  (intracellular)
   Genes: LBUCD034_0669
   KEGG R03012